One subsystem of HP (mendessoares/MMinte), a genome-scale metabolic model of Helicobacter pylori 26695: 4 reactions and 2 genes.
The model file names no subsystems; reactions are grouped by the subsystem or pathway that their identifiers have in BiGG, VMH, KEGG or MetaCyc, so a group may be only a fragment of its pathway.

reaction | equation | compartment | EC | gene rule | PMID
isoleucine transaminase | 2-Oxoglutarate + ile-L ⇌ (S)-3-Methyl-2-oxopentanoate + glu-L | cytosol | 2.6.1.42 | HP1468 | -
leucine transaminase | 2-Oxoglutarate + leu-L ⇌ 4-Methyl-2-oxopentanoate + glu-L | cytosol | 2.6.1.42, 2.6.1.6, 2.6.1.67 | HP1468 | -
valine transaminase | 2-Oxoglutarate + val-L ⇌ 3-Methyl-2-oxobutanoate + glu-L | cytosol | 2.6.1.42, 2.6.1.6 | HP1468 | -
L-threonine deaminase | thr-L → 2-Oxobutanoate + Ammonium | cytosol | 4.3.1.19 | HP0132 | -

Genes: HP1468, HP0132

Subsystem: Valine, leucine, and isoleucine metabolism